One subsystem of MAGs_co_1366 (ParkinsonLab/ChickenGIT_modeling), a genome-scale metabolic model of an organism or community that the file does not name: 15 reactions.

1. NAD+ phosphohydrolase, EC 3.6.1.23, 3.6.1.9, 3.6.1.19
   H2O + NAD -> 2 H+ + AMP + Nicotinamide ribonucleotide  (cytosol)

2. FAD nucleotidohydrolase, EC 3.6.1.23, 3.6.1.9, 3.6.1.19
   H2O + FAD -> 2 H+ + AMP + FMN  (cytosol)

3. UDP-glucose glucophosphohydrolase, EC 3.6.1.23, 3.6.1.9, 3.6.1.19
   H2O + UDP-glucose -> 2 H+ + UMP + Glucose-1-phosphate  (cytosol)

4. GTP diphosphohydrolase (diphosphate-forming), EC 3.6.1.23, 3.6.1.9, 3.6.1.19
   H2O + GTP -> PPi + 2 H+ + GMP  (cytosol)

5. 3'-phosphoadenylyl-sulfate sulfohydrolase, EC 3.6.1.23, 3.6.1.9, 3.6.1.19
   H2O + 3-phosphoadenylylsulfate -> 2 H+ + Adenosine 3-5-bisphosphate + Sulfate  (cytosol)

6. Uridine triphosphate pyrophosphohydrolase, EC 3.6.1.23, 3.6.1.9, 3.6.1.19
   H2O + UTP -> PPi + 2 H+ + UMP  (cytosol)

7. Inosine 5'-triphosphate pyrophosphohydrolase, EC 3.6.1.23, 3.6.1.9, 3.6.1.19
   H2O + ITP -> PPi + 2 H+ + IMP  (cytosol)

8. 2'-Deoxyguanosine 5'-triphosphate diphosphohydrolase, EC 3.6.1.23, 3.6.1.9, 3.6.1.19
   H2O + dGTP -> PPi + 2 H+ + dGMP  (cytosol)

9. dUTP nucleotidohydrolase, EC 3.6.1.23, 3.6.1.9, 3.6.1.19
   H2O + dUTP -> PPi + 2 H+ + dUMP  (cytosol)

10. XTP pyrophosphohydrolase, EC 3.6.1.23, 3.6.1.9, 3.6.1.19
   H2O + XTP -> PPi + 2 H+ + XMP  (cytosol)

11. Deamino-NAD+ nucleotidohydrolase, EC 3.6.1.23, 3.6.1.9, 3.6.1.19
   H2O + Deamido-NAD -> 2 H+ + AMP + Nicotinate ribonucleotide  (cytosol)

12. Dephospho-CoA nucleotidohydrolase, EC 3.6.1.23, 3.6.1.9, 3.6.1.19
   H2O + Dephospho-CoA -> 2 H+ + AMP + Phosphopantetheine  (cytosol)

13. 2'-Deoxyinosine-5'-triphosphate pyrophosphohydrolase, EC 3.6.1.23, 3.6.1.9, 3.6.1.19
   H2O + dITP -> PPi + 2 H+ + dIMP  (cytosol)

14. Dinucleotide nucleotidohydrolase, EC 3.6.1.23, 3.6.1.9, 3.6.1.19
   H2O + Dinucleotide -> 2 Mononucleotide  (cytosol)

15. inosine triphosphate pyrophosphatase, EC 3.6.1.23, 3.6.1.9, 3.6.1.19
   H2O + 6-Thioinosine-5'-triphosphate -> PPi + H+ + 6-Thioinosine 5'-monophosphate  (cytosol)

Subsystem: tunicamycin biosynthesis